Path2Models BMID000000140386: Atrazine degradation
Organism: Deinococcus deserti (strain VCD115 / DSM 17065 / LMG 22923)
1 reaction and 2 genes.
The model assigns no subsystems; reactions are grouped by the KEGG pathway of their KEGG reaction, so a group may be only a fragment of its pathway. Arrows are two-way because the pipeline did not curate directions.

1. urea-1-carboxylate amidohydrolase, EC 3.5.1.54
   3 H(+) + urea-1-carboxylate + H2O <=> 2 CO(2) + 2 NH4(+)  (intracellular)
   Genes: MetaCyc_GHOM_390_MONOMER or MetaCyc_GHOM_391_MONOMER

Genes: MetaCyc_GHOM_390_MONOMER, MetaCyc_GHOM_391_MONOMER